PEP-dependent transporter in an organism or community that the file does not name
Subsystem of P1_B4 (Mvgnu/glyclact), a genome-scale metabolic model of an organism or community that the file does not name. It holds 5 reactions and 2 genes.
The model file names no subsystems; reactions are grouped by the subsystem or pathway that their identifiers have in BiGG, VMH, KEGG or MetaCyc, so a group may be only a fragment of its pathway.

1. DACHpts
   Diacetylchitobiose [extracellular space] + Phosphoenolpyruvate [cytosol] → Diacetylchitobiose-6-phosphate [cytosol] + Pyruvate [cytosol]

2. FUCpts
   L-fuculose [extracellular space] + Phosphoenolpyruvate [cytosol] → L-Fuculose 1-phosphate [cytosol] + Pyruvate [cytosol]

3. GLCADpts
   Alpha D-glucose [extracellular space] + Phosphoenolpyruvate [cytosol] → Alpha-D-glucose 6 phosphate [cytosol] + Pyruvate [cytosol]
   Genes: PKLBCIOL_05380

4. D-sorbitol transport via PEP:Pyr PTS (SBTpts)
   Phosphoenolpyruvate [cytosol] + D-Sorbitol [extracellular space] → Pyruvate [cytosol] + D-Sorbitol 6-phosphate [cytosol]
   Genes: PKLBCIOL_01786
   MetaNetX MNXR104290

5. UACCpts
   H2O [cytosol] + Phosphoenolpyruvate [cytosol] + UDP-N-acetyl-3-O-(1-carboxyvinyl)-D-glucosamine [extracellular space] → 3 H+ [cytosol] + Phosphate [cytosol] + Pyruvate [cytosol] + UDP-N-acetyl-3-O-(1-carboxyvinyl)-D-glucosamine [cytosol]